AGORA2 Stenotrophomonas maltophilia EPM1: Bile acid metabolism
Organism: Stenotrophomonas maltophilia EPM1
4 reactions and 5 genes.

reaction | equation | compartment | EC | gene rule | PMID
7alpha,12alpha-dihydroxy-3-oxochol-4-enoate hydro-lyase | 7alpha,12alpha-Dihydroxy-3-oxochol-4-enoate <=> H2O + 12alpha-Hydroxy-3-oxochola-4,6-dienoate | cytosol | - | WP_005412923.1 | -
Glycodeoxycholate hydrolysis by bile salt hydrolase (EC 3.5.1.24), periplasmatic | Glycodeoxycholic Acid + H2O => deoxycholic acid + Glycine + H+ | periplasm | - | - | -
rxn03289 | 3alpha,7alpha,12alpha,24-Tetrahydroxy-5beta-cholestanoyl-CoA + NAD+ <=> 3alpha,7alpha,12alpha-trihydroxy-24-oxo-5beta-cholestan-26-oyl-CoA(4-) + H+ + NADH | cytosol | - | EPM1_RS11590 or EPM1_RS11115 or EPM1_RS05220 or WP_005414196.1 | -
Taurodeoxycholate hydrolysis by bile salt hydrolase (EC 3.5.1.24), periplasmatic | H2O + Taurodeoxycholic acid => deoxycholic acid + Taurine | periplasm | - | - | -